CL_bin_11_pep (JianfengLiu1/Biohydrogen_GEMs_iMeta): Exchange and demand reactions
Organism: an organism or community that the file does not name
137 reactions.

Boundary reactions, extracellular space, leaves the system: 2-Aminoethylphosphonate; 2-Dehydro-3-deoxy-D-gluconate; 3 AMP; 5-Aminopentanoate; 5-Methylthio-5-deoxy-D-ribulose 1-phosphate; L-alanine-D-glutamate-meso-2,6-diaminoheptanedioate; Alpha L Arabinan; Acetate; Acetaldehyde; N-Acetylneuraminate; R Acetoin; Adenine; D-Alanine; L-Alanine; D-Alanyl-D-alanine; N-Acetyl-D-glucosamine(anhydrous)N-Acetylmuramic acid; L-Arabinose; Alpha-L-Arabinan (3 subunits); L-Arginine; L-Asparagine; L-Aspartate; R R 2 3 Butanediol; Benzoate; Choline; Choline sulfate; Citrate; CMP; CO2; L-Cysteine; Deoxyribose; 1-deoxy-D-xylulose; Formaldehyde; Fe(III)dicitrate; Ferrypyoverdine P putida KT2440 specific; L-Fucose; Fumarate; Sn-Glycero-3-phosphocholine; Sn-Glycero-3-phosphoethanolamine; Glycerophosphoglycerol; Sn-Glycero-3-phospho-1-inositol; Glycerophosphoserine; Beta D glucose 6 phosphate; D-Galactose; Galactitol; Glycolaldehyde; D-Glucose; D-Glucarate; L-Glutamine; L-Glutamate; Glycine; Glycine betaine; Glycerol 3-phosphate; Glycerol; Reduced glutathione; Guanine; L-Histidine; L-Isoleucine; Indole; Isobutyric acid; Lactose; L-Leucine; L-Lysine; M-Xylene; L-Malate; Maltose; Maltoheptaose; Maltohexaose; Maltotriose; D-Methionine; L-Methionine; Novobiocin; O2; Octadecenoate (n-C18:1); P-methyltoluene; L-Phenylalanine; Propanoyl phosphate; L-Proline; Putrescine; Pyoverdine P putida specific; Pyruvate; Raffinose; D-Ribose; L-Rhamnose; D-Sorbitol; L-Serine; Spermidine; Succinate; Thiamin; L-Threonine; Thymine; L-Tryptophan; L-Tyrosine; L-Valine; D-Xylose; D-Galacturonate; GLCN; L-Inositol; D-Mannitol; Methanol; Coniferol; Formate; D-Fructose; D-Mannose; Ornithine; TRHL; Methanamine; CELB; Oxalate; Sucrose; Xylan.

Boundary reactions, extracellular space, both ways: Calcium; Cadmium; Chloride; Co2+; Copper; Fe2+; Iron (Fe3+); Hydrogen; Hydrogen peroxide; H2O; Hydrogen sulfide; H+; Potassium; Magnesium; Manganese; Sodium; Ammonium; Nitrite; Phosphate; Sulfur; Sulfite; Sulfate; Thiosulfate; Zinc.

Boundary reactions, cytosol, leaves the system: 2-Octaprenyl-6-hydroxyphenol; Siroheme; Glycolaldehyde.